Pathway: Lipoic acid metabolism - Plantactinospora sp. KBS50
KEGG pathway plk00785
Organism: Plantactinospora sp. KBS50 (Prokaryotes > Bacteria > Actinomycetota > Plantactinospora)
Projected from a reference pathway through KEGG orthologs, so not all of it need apply to this organism.
Class: Metabolism > Metabolism of cofactors and vitamins

## Lipoic acid biosynthesis, plants and bacteria, octanoyl-ACP => dihydrolipoyl-E2/H (module M00881, complete in this genome)
1) Octanoyl-[acp] => [Lipoyl-carrier protein E2]-N6-octanoyl-L-lysine. Octanoyl-[acp] + Lipoyl-carrier protein E2 <=> [Lipoyl-carrier protein E2]-N6-octanoyl-L-lysine + Acyl-carrier protein (R12427, EC 2.3.1.181). Catalysed by lipoyl(octanoyl) transferase: CIK06_20970.
2) [Lipoyl-carrier protein E2]-N6-octanoyl-L-lysine => Enzyme N6-(dihydrolipoyl)lysine. [Lipoyl-carrier protein E2]-N6-octanoyl-L-lysine + [Fe-S] cluster scaffold protein carrying a [4Fe-4S]2+ cluster + 2 S-Adenosyl-L-methionine + 2 Reduced [2Fe-2S] ferredoxin + 8 H+ <=> Enzyme N6-(dihydrolipoyl)lysine + [Fe-S] cluster scaffold protein + 2 Hydrogen sulfide + 4 Fe2+ + 2 L-Methionine + 2 5'-Deoxyadenosine + 2 Oxidized [2Fe-2S] ferredoxin (R12423, EC 2.8.1.8). Catalysed by lipoyl synthase: lipA (CIK06_20980).
3) From the substrate of step 1: Octanoyl-[acp] => [Glycine cleavage system H]-N6-octanoyl-L-lysine. Octanoyl-[acp] + Glycine cleavage system H <=> [Glycine cleavage system H]-N6-octanoyl-L-lysine + Acyl-carrier protein (R12428, EC 2.3.1.181). Catalysed by lipoyl(octanoyl) transferase: CIK06_20970.
4) [Glycine cleavage system H]-N6-octanoyl-L-lysine => Dihydrolipoylprotein. [Glycine cleavage system H]-N6-octanoyl-L-lysine + [Fe-S] cluster scaffold protein carrying a [4Fe-4S]2+ cluster + 2 S-Adenosyl-L-methionine + 2 Reduced [2Fe-2S] ferredoxin + 8 H+ <=> Dihydrolipoylprotein + [Fe-S] cluster scaffold protein + 2 Hydrogen sulfide + 4 Fe2+ + 2 L-Methionine + 2 5'-Deoxyadenosine + 2 Oxidized [2Fe-2S] ferredoxin (R12424, EC 2.8.1.8). Catalysed by lipoyl synthase: lipA.

## Glycine cleavage system (module M00621, partly present)
1) Glycine + Lipoylprotein <=> [Protein]-S8-aminomethyldihydrolipoyllysine + CO2 (R03425, EC 1.4.4.2). Catalysed by glycine cleavage system P protein (glycine dehydrogenase): gcvP (CIK06_14415).
2) [Protein]-S8-aminomethyldihydrolipoyllysine + Tetrahydrofolate <=> Dihydrolipoylprotein + 5,10-Methylenetetrahydrofolate + Ammonia (R04125, EC 2.1.2.10). Catalysed by glycine cleavage system T protein (aminomethyltransferase): gcvT (CIK06_20895).
3) Dihydrolipoylprotein <=> Lipoylprotein. Reaction R03815. No gene is listed for this step.
4) From the substrate of step 2: Glycine + Tetrahydrofolate => Ammonia + 5,10-Methylenetetrahydrofolate. Glycine + Tetrahydrofolate + NAD+ <=> 5,10-Methylenetetrahydrofolate + Ammonia + CO2 + NADH + H+ (R01221, EC 1.4.1.27). Catalysed by glycine cleavage system P protein (glycine dehydrogenase): gcvP; glycine cleavage system T protein (aminomethyltransferase): gcvT; glycine cleavage system H protein: gcvH (CIK06_14460).

## Further reactions
Pyruvate + Thiamin diphosphate => 2-(alpha-Hydroxyethyl)thiamine diphosphate. Pyruvate + Thiamin diphosphate <=> 2-(alpha-Hydroxyethyl)thiamine diphosphate + CO2 (R00014, EC 1.2.4.1). Catalysed by pyruvate dehydrogenase E1 component: aceE (CIK06_21285).
2-(alpha-Hydroxyethyl)thiamine diphosphate + Enzyme N6-(lipoyl)lysine <=> [Dihydrolipoyllysine-residue acetyltransferase] S-acetyldihydrolipoyllysine + Thiamin diphosphate (R03270, EC 1.2.4.1). Catalysed by pyruvate dehydrogenase E1 component: aceE.
[Dihydrolipoyllysine-residue acetyltransferase] S-acetyldihydrolipoyllysine => Acetyl-CoA + Enzyme N6-(dihydrolipoyl)lysine. Acetyl-CoA + Enzyme N6-(dihydrolipoyl)lysine <=> CoA + [Dihydrolipoyllysine-residue acetyltransferase] S-acetyldihydrolipoyllysine (R02569, EC 2.3.1.12). Catalysed by pyruvate dehydrogenase E2 component (dihydrolipoyllysine-residue acetyltransferase): sucB (CIK06_20915).
Links Enzyme N6-(dihydrolipoyl)lysine + 2-Methylpropanoyl-CoA and [Dihydrolipoyllysine-residue (2-methylpropanoyl)transferase] S-(2-methylpropanoyl)dihydrolipoyllysine. 2-Methylpropanoyl-CoA + Enzyme N6-(dihydrolipoyl)lysine <=> CoA + [Dihydrolipoyllysine-residue (2-methylpropanoyl)transferase] S-(2-methylpropanoyl)dihydrolipoyllysine (R02662, EC 2.3.1.168). Catalysed by 2-oxoisovalerate dehydrogenase E2 component (dihydrolipoyl transacylase): CIK06_00650, CIK06_13210.
Links Enzyme N6-(dihydrolipoyl)lysine + (S)-2-Methylbutanoyl-CoA and [Dihydrolipoyllysine-residue (2-methylpropanoyl)transferase] S-(2-methylbutanoyl)dihydrolipoyllysine. (S)-2-Methylbutanoyl-CoA + Enzyme N6-(dihydrolipoyl)lysine <=> CoA + [Dihydrolipoyllysine-residue (2-methylpropanoyl)transferase] S-(2-methylbutanoyl)dihydrolipoyllysine (R03174, EC 2.3.1.168). Catalysed by 2-oxoisovalerate dehydrogenase E2 component (dihydrolipoyl transacylase): CIK06_00650, CIK06_13210.
Links Enzyme N6-(dihydrolipoyl)lysine + 3-Methylbutanoyl-CoA and [Dihydrolipoyllysine-residue (2-methylpropanoyl)transferase] S-(3-methylbutanoyl)dihydrolipoyllysine. 3-Methylbutanoyl-CoA + Enzyme N6-(dihydrolipoyl)lysine <=> CoA + [Dihydrolipoyllysine-residue (2-methylpropanoyl)transferase] S-(3-methylbutanoyl)dihydrolipoyllysine (R04097, EC 2.3.1.168). Catalysed by 2-oxoisovalerate dehydrogenase E2 component (dihydrolipoyl transacylase): CIK06_00650, CIK06_13210.
2-Oxoglutarate + Thiamin diphosphate => 3-Carboxy-1-hydroxypropyl-ThPP. 2-Oxoglutarate + Thiamin diphosphate <=> 3-Carboxy-1-hydroxypropyl-ThPP + CO2 (R00621, EC 1.2.4.2). Catalysed by multifunctional 2-oxoglutarate metabolism enzyme: CIK06_23960.
3-Carboxy-1-hydroxypropyl-ThPP + Enzyme N6-(lipoyl)lysine <=> [Dihydrolipoyllysine-residue succinyltransferase] S-succinyldihydrolipoyllysine + Thiamin diphosphate (R03316, EC 1.2.4.2). Catalysed by multifunctional 2-oxoglutarate metabolism enzyme: CIK06_23960.
Links Thiamin diphosphate + 3-Methyl-2-oxobutanoic acid and 2-Methyl-1-hydroxypropyl-ThPP. 3-Methyl-2-oxobutanoic acid + Thiamin diphosphate <=> 2-Methyl-1-hydroxypropyl-ThPP + CO2 (R07599, EC 1.2.4.4). Catalysed by 2-oxoisovalerate dehydrogenase E1 component subunit alpha: pdhA (CIK06_00660), pdhA (CIK06_13200); 2-oxoisovalerate dehydrogenase E1 component subunit beta: CIK06_00655, CIK06_13205; 2-oxoisovalerate dehydrogenase E1 component: CIK06_21260.
Links 2-Methyl-1-hydroxypropyl-ThPP + Enzyme N6-(lipoyl)lysine and Thiamin diphosphate + [Dihydrolipoyllysine-residue (2-methylpropanoyl)transferase] S-(2-methylpropanoyl)dihydrolipoyllysine. 2-Methyl-1-hydroxypropyl-ThPP + Enzyme N6-(lipoyl)lysine <=> [Dihydrolipoyllysine-residue (2-methylpropanoyl)transferase] S-(2-methylpropanoyl)dihydrolipoyllysine + Thiamin diphosphate (R07600, EC 1.2.4.4). Catalysed by 2-oxoisovalerate dehydrogenase E1 component subunit alpha: pdhA; 2-oxoisovalerate dehydrogenase E1 component subunit beta: CIK06_00655, CIK06_13205; 2-oxoisovalerate dehydrogenase E1 component: CIK06_21260.
Links Thiamin diphosphate + 4-Methyl-2-oxopentanoate and 3-Methyl-1-hydroxybutyl-ThPP. 4-Methyl-2-oxopentanoate + Thiamin diphosphate <=> 3-Methyl-1-hydroxybutyl-ThPP + CO2 (R07601, EC 1.2.4.4). Catalysed by 2-oxoisovalerate dehydrogenase E1 component subunit alpha: pdhA; 2-oxoisovalerate dehydrogenase E1 component subunit beta: CIK06_00655, CIK06_13205; 2-oxoisovalerate dehydrogenase E1 component: CIK06_21260.
Links 3-Methyl-1-hydroxybutyl-ThPP + Enzyme N6-(lipoyl)lysine and Thiamin diphosphate + [Dihydrolipoyllysine-residue (2-methylpropanoyl)transferase] S-(3-methylbutanoyl)dihydrolipoyllysine. 3-Methyl-1-hydroxybutyl-ThPP + Enzyme N6-(lipoyl)lysine <=> [Dihydrolipoyllysine-residue (2-methylpropanoyl)transferase] S-(3-methylbutanoyl)dihydrolipoyllysine + Thiamin diphosphate (R07602, EC 1.2.4.4). Catalysed by 2-oxoisovalerate dehydrogenase E1 component subunit alpha: pdhA; 2-oxoisovalerate dehydrogenase E1 component subunit beta: CIK06_00655, CIK06_13205; 2-oxoisovalerate dehydrogenase E1 component: CIK06_21260.
Links Thiamin diphosphate + (S)-3-Methyl-2-oxopentanoic acid and 2-Methyl-1-hydroxybutyl-ThPP. (S)-3-Methyl-2-oxopentanoic acid + Thiamin diphosphate <=> 2-Methyl-1-hydroxybutyl-ThPP + CO2 (R07603, EC 1.2.4.4). Catalysed by 2-oxoisovalerate dehydrogenase E1 component subunit alpha: pdhA; 2-oxoisovalerate dehydrogenase E1 component subunit beta: CIK06_00655, CIK06_13205; 2-oxoisovalerate dehydrogenase E1 component: CIK06_21260.
Links 2-Methyl-1-hydroxybutyl-ThPP + Enzyme N6-(lipoyl)lysine and Thiamin diphosphate + [Dihydrolipoyllysine-residue (2-methylpropanoyl)transferase] S-(2-methylbutanoyl)dihydrolipoyllysine. 2-Methyl-1-hydroxybutyl-ThPP + Enzyme N6-(lipoyl)lysine <=> [Dihydrolipoyllysine-residue (2-methylpropanoyl)transferase] S-(2-methylbutanoyl)dihydrolipoyllysine + Thiamin diphosphate (R07604, EC 1.2.4.4). Catalysed by 2-oxoisovalerate dehydrogenase E1 component subunit alpha: pdhA; 2-oxoisovalerate dehydrogenase E1 component subunit beta: CIK06_00655, CIK06_13205; 2-oxoisovalerate dehydrogenase E1 component: CIK06_21260.
[Dihydrolipoyllysine-residue succinyltransferase] S-succinyldihydrolipoyllysine => Succinyl-CoA + Enzyme N6-(dihydrolipoyl)lysine. Succinyl-CoA + Enzyme N6-(dihydrolipoyl)lysine <=> CoA + [Dihydrolipoyllysine-residue succinyltransferase] S-succinyldihydrolipoyllysine (R02570, EC 2.3.1.61). Catalysed by multifunctional 2-oxoglutarate metabolism enzyme: CIK06_23960.

## Modules complete in this genome
Lipoic acid biosynthesis, plants and bacteria, octanoyl-ACP => dihydrolipoyl-E2/H (M00881)
